AAA027L17Balanced (celawson87/reverseEcology): Experimental tye|Heme and Siroheme Biosynthesis
Organism: an organism or community that the file does not name
5 reactions and 5 genes.

reaction | equation | compartment | EC | gene rule | PMID
rxn01629: (S)-4-Amino-5-oxopentanoate 4,5-aminomutase | 5-Aminolevulinate <=> L-Glutamate1-semialdehyde | cytoplasm | 5.4.3.8 | AAA027L17_AnnotatedGenome.CDS.1974 | -
rxn06591: L-glutamate-semialdehyde: NADP+ | H+ + NADPH + L-Glutamyl-tRNA-Glu <=> NADP + L-Glutamate1-semialdehyde + tRNA-Glu | cytoplasm | 1.2.1.70 | AAA027L17_AnnotatedGenome.CDS.1970 | -
rxn00060: Porphobilinogen ammonia-lyase (polymerizing) | H2O + 4 Porphobilinogen => 4 NH3 + Hydroxymethylbilane | cytoplasm | 2.5.1.61, 4.3.1.8 | AAA027L17_AnnotatedGenome.CDS.1971 | -
rxn02303: Coproporphyrinogen:oxygen oxidoreductase(decarboxylating) | 2 H+ + O2 + CoproporphyrinogenIII <=> 2 H2O + 2 CO2 + ProtoporphyrinogenIX | cytoplasm | 1.3.3.3 | AAA027L17_AnnotatedGenome.CDS.1561 | -
rxn02304: Protoporphyrinogen-IX:oxygen oxidoreductase | 3 O2 + 2 ProtoporphyrinogenIX <=> 6 H2O + 2 Protoporphyrin | cytoplasm | 1.3.3.4 | AAA027L17_AnnotatedGenome.CDS.1910 | -